Fatty acid metabolism - Agathobacter rectalis DSM 17629
KEGG pathway ert01212
Organism: Agathobacter rectalis DSM 17629 (Prokaryotes > Bacteria > Clostridia > Agathobacter)
Derived from the reference map by orthology, which does not show that the pathway is active here.
Class: Pathway map

Fatty acid biosynthesis, elongation (module M00083, complete in this genome)
(1) Acetyl-[acyl-carrier protein] + Malonyl-[acyl-carrier protein] => Acetoacetyl-[acp]. Acetyl-[acyl-carrier protein] + Malonyl-[acyl-carrier protein] <=> Acetoacetyl-[acp] + CO2 + Acyl-carrier protein (R04355, EC 2.3.1.179). Catalysed by 3-oxoacyl-[acyl-carrier-protein] synthase II: EUR_06160.
(2) Acetoacetyl-[acp] => (3R)-3-Hydroxybutanoyl-[acyl-carrier protein]. (3R)-3-Hydroxybutanoyl-[acyl-carrier protein] + NADP+ <=> Acetoacetyl-[acp] + NADPH + H+ (R04533, EC 1.1.1.100). Catalysed by 3-oxoacyl-[acyl-carrier protein] reductase: EUR_06150, EUR_08150.
(3) (3R)-3-Hydroxybutanoyl-[acyl-carrier protein] => But-2-enoyl-[acyl-carrier protein]. (3R)-3-Hydroxybutanoyl-[acyl-carrier protein] <=> But-2-enoyl-[acyl-carrier protein] + H2O (R04428, EC 4.2.1.59). Catalysed by 3-hydroxyacyl-[acyl-carrier-protein] dehydratase: EUR_06170.
(4) But-2-enoyl-[acyl-carrier protein] => Butyryl-[acp]. Butyryl-[acp] + NAD+ <=> But-2-enoyl-[acyl-carrier protein] + NADH + H+ (R04429, EC 1.3.1.9). Catalysed by enoyl-[acyl-carrier protein] reductase II: EUR_06130.
(5) Butyryl-[acp] + Malonyl-[acyl-carrier protein] => 3-Oxohexanoyl-[acp]. Butyryl-[acp] + Malonyl-[acyl-carrier protein] <=> 3-Oxohexanoyl-[acp] + CO2 + Acyl-carrier protein (R04952, EC 2.3.1.179). Catalysed by 3-oxoacyl-[acyl-carrier-protein] synthase II: EUR_06160.
(6) 3-Oxohexanoyl-[acp] => (3R)-3-Hydroxyhexanoyl-[acyl-carrier protein]. (3R)-3-Hydroxyhexanoyl-[acyl-carrier protein] + NADP+ <=> 3-Oxohexanoyl-[acp] + NADPH + H+ (R04953, EC 1.1.1.100). Catalysed by 3-oxoacyl-[acyl-carrier protein] reductase: EUR_06150, EUR_08150.
(7) (3R)-3-Hydroxyhexanoyl-[acyl-carrier protein] => trans-Hex-2-enoyl-[acp]. (3R)-3-Hydroxyhexanoyl-[acyl-carrier protein] <=> trans-Hex-2-enoyl-[acp] + H2O (R04954, EC 4.2.1.59). Catalysed by 3-hydroxyacyl-[acyl-carrier-protein] dehydratase: EUR_06170.
(8) trans-Hex-2-enoyl-[acp] => Hexanoyl-[acp]. Hexanoyl-[acp] + NAD+ <=> trans-Hex-2-enoyl-[acp] + NADH + H+ (R04955, EC 1.3.1.9). Catalysed by enoyl-[acyl-carrier protein] reductase II: EUR_06130.
(9) Hexanoyl-[acp] + Malonyl-[acyl-carrier protein] => 3-Oxooctanoyl-[acp]. Hexanoyl-[acp] + Malonyl-[acyl-carrier protein] <=> 3-Oxooctanoyl-[acp] + CO2 + Acyl-carrier protein (R04957, EC 2.3.1.179). Catalysed by 3-oxoacyl-[acyl-carrier-protein] synthase II: EUR_06160.
(10) 3-Oxooctanoyl-[acp] => (3R)-3-Hydroxyoctanoyl-[acyl-carrier protein]. (3R)-3-Hydroxyoctanoyl-[acyl-carrier protein] + NADP+ <=> 3-Oxooctanoyl-[acp] + NADPH + H+ (R04536, EC 1.1.1.100). Catalysed by 3-oxoacyl-[acyl-carrier protein] reductase: EUR_06150, EUR_08150.
(11) (3R)-3-Hydroxyoctanoyl-[acyl-carrier protein] => trans-Oct-2-enoyl-[acp]. (3R)-3-Hydroxyoctanoyl-[acyl-carrier protein] <=> trans-Oct-2-enoyl-[acp] + H2O (R04537, EC 4.2.1.59). Catalysed by 3-hydroxyacyl-[acyl-carrier-protein] dehydratase: EUR_06170.
(12) trans-Oct-2-enoyl-[acp] => Octanoyl-[acp]. Octanoyl-[acp] + NAD+ <=> trans-Oct-2-enoyl-[acp] + NADH + H+ (R04958, EC 1.3.1.9). Catalysed by enoyl-[acyl-carrier protein] reductase II: EUR_06130.
(13) Octanoyl-[acp] + Malonyl-[acyl-carrier protein] => 3-Oxodecanoyl-[acp]. Octanoyl-[acp] + Malonyl-[acyl-carrier protein] <=> 3-Oxodecanoyl-[acp] + CO2 + Acyl-carrier protein (R04960, EC 2.3.1.179). Catalysed by 3-oxoacyl-[acyl-carrier-protein] synthase II: EUR_06160.
(14) 3-Oxodecanoyl-[acp] => (3R)-3-Hydroxydecanoyl-[acyl-carrier protein]. (3R)-3-Hydroxydecanoyl-[acyl-carrier protein] + NADP+ <=> 3-Oxodecanoyl-[acp] + NADPH (R04534, EC 1.1.1.100). Catalysed by 3-oxoacyl-[acyl-carrier protein] reductase: EUR_06150, EUR_08150.
(15) (3R)-3-Hydroxydecanoyl-[acyl-carrier protein] => trans-Dec-2-enoyl-[acp]. (3R)-3-Hydroxydecanoyl-[acyl-carrier protein] <=> trans-Dec-2-enoyl-[acp] + H2O (R04535, EC 4.2.1.59). Catalysed by 3-hydroxyacyl-[acyl-carrier-protein] dehydratase: EUR_06170.
(16) trans-Dec-2-enoyl-[acp] => Decanoyl-[acp]. Decanoyl-[acp] + NAD+ <=> trans-Dec-2-enoyl-[acp] + NADH + H+ (R04961, EC 1.3.1.9). Catalysed by enoyl-[acyl-carrier protein] reductase II: EUR_06130.
(17) Decanoyl-[acp] + Malonyl-[acyl-carrier protein] => 3-Oxododecanoyl-[acp]. Decanoyl-[acp] + Malonyl-[acyl-carrier protein] <=> 3-Oxododecanoyl-[acp] + CO2 + Acyl-carrier protein (R04963, EC 2.3.1.179). Catalysed by 3-oxoacyl-[acyl-carrier-protein] synthase II: EUR_06160.
(18) 3-Oxododecanoyl-[acp] => (3R)-3-Hydroxydodecanoyl-[acyl-carrier protein]. (3R)-3-Hydroxydodecanoyl-[acyl-carrier protein] + NADP+ <=> 3-Oxododecanoyl-[acp] + NADPH + H+ (R04964, EC 1.1.1.100). Catalysed by 3-oxoacyl-[acyl-carrier protein] reductase: EUR_06150, EUR_08150.
(19) (3R)-3-Hydroxydodecanoyl-[acyl-carrier protein] => trans-Dodec-2-enoyl-[acp]. (3R)-3-Hydroxydodecanoyl-[acyl-carrier protein] <=> trans-Dodec-2-enoyl-[acp] + H2O (R04965, EC 4.2.1.59). Catalysed by 3-hydroxyacyl-[acyl-carrier-protein] dehydratase: EUR_06170.
(20) trans-Dodec-2-enoyl-[acp] => Dodecanoyl-[acyl-carrier protein]. Dodecanoyl-[acyl-carrier protein] + NAD+ <=> trans-Dodec-2-enoyl-[acp] + NADH + H+ (R04724, EC 1.3.1.9). Catalysed by enoyl-[acyl-carrier protein] reductase II: EUR_06130.
(21) Dodecanoyl-[acyl-carrier protein] + Malonyl-[acyl-carrier protein] => 3-Oxotetradecanoyl-[acp]. Dodecanoyl-[acyl-carrier protein] + Malonyl-[acyl-carrier protein] <=> 3-Oxotetradecanoyl-[acp] + CO2 + Acyl-carrier protein (R04726, EC 2.3.1.179). Catalysed by 3-oxoacyl-[acyl-carrier-protein] synthase II: EUR_06160.
(22) 3-Oxotetradecanoyl-[acp] => (3R)-3-Hydroxytetradecanoyl-[acyl-carrier protein]. (3R)-3-Hydroxytetradecanoyl-[acyl-carrier protein] + NADP+ <=> 3-Oxotetradecanoyl-[acp] + NADPH + H+ (R04566, EC 1.1.1.100). Catalysed by 3-oxoacyl-[acyl-carrier protein] reductase: EUR_06150, EUR_08150.
(23) (3R)-3-Hydroxytetradecanoyl-[acyl-carrier protein] => trans-Tetradec-2-enoyl-[acp]. (3R)-3-Hydroxytetradecanoyl-[acyl-carrier protein] <=> trans-Tetradec-2-enoyl-[acp] + H2O (R04568, EC 4.2.1.59). Catalysed by 3-hydroxyacyl-[acyl-carrier-protein] dehydratase: EUR_06170.
(24) trans-Tetradec-2-enoyl-[acp] => Tetradecanoyl-[acp]. Tetradecanoyl-[acp] + NAD+ <=> trans-Tetradec-2-enoyl-[acp] + NADH + H+ (R04966, EC 1.3.1.9). Catalysed by enoyl-[acyl-carrier protein] reductase II: EUR_06130.
(25) Tetradecanoyl-[acp] + Malonyl-[acyl-carrier protein] => 3-Oxohexadecanoyl-[acp]. Tetradecanoyl-[acp] + Malonyl-[acyl-carrier protein] <=> 3-Oxohexadecanoyl-[acp] + CO2 + Acyl-carrier protein (R04968, EC 2.3.1.179). Catalysed by 3-oxoacyl-[acyl-carrier-protein] synthase II: EUR_06160.
(26) 3-Oxohexadecanoyl-[acp] => (3R)-3-Hydroxypalmitoyl-[acyl-carrier protein]. (3R)-3-Hydroxypalmitoyl-[acyl-carrier protein] + NADP+ <=> 3-Oxohexadecanoyl-[acp] + NADPH + H+ (R04543, EC 1.1.1.100). Catalysed by 3-oxoacyl-[acyl-carrier protein] reductase: EUR_06150, EUR_08150.
(27) (3R)-3-Hydroxypalmitoyl-[acyl-carrier protein] => trans-Hexadec-2-enoyl-[acp]. (3R)-3-Hydroxypalmitoyl-[acyl-carrier protein] <=> trans-Hexadec-2-enoyl-[acp] + H2O (R04544, EC 4.2.1.59). Catalysed by 3-hydroxyacyl-[acyl-carrier-protein] dehydratase: EUR_06170.
(28) trans-Hexadec-2-enoyl-[acp] => Hexadecanoyl-[acp]. Hexadecanoyl-[acp] + NAD+ <=> trans-Hexadec-2-enoyl-[acp] + NADH + H+ (R04969, EC 1.3.1.9). Catalysed by enoyl-[acyl-carrier protein] reductase II: EUR_06130.

Fatty acid biosynthesis, initiation (module M00082, partly present)
(1) Acetyl-CoA => Malonyl-CoA. Reaction R00742. No gene is listed for this step.
(2) Malonyl-CoA => Malonyl-[acyl-carrier protein]. Malonyl-CoA + Acyl-carrier protein <=> CoA + Malonyl-[acyl-carrier protein] (R01626, EC 2.3.1.39). Catalysed by [acyl-carrier-protein] S-malonyltransferase: EUR_06140.
(3) From the substrate of step 1: Acetyl-CoA => Acetyl-[acyl-carrier protein]. Reaction R01624. No gene is listed for this step.
(4) Acetyl-[acyl-carrier protein] + Malonyl-[acyl-carrier protein] => Acetoacetyl-[acp]. Reaction R04355 (EUR_06160), as in step 1 of module M00083.
- Alternative to steps 3-4: Acetyl-CoA + Malonyl-[acyl-carrier protein] => Acetoacetyl-[acp]. Acetyl-CoA + Malonyl-[acyl-carrier protein] <=> Acetoacetyl-[acp] + CoA + CO2 (R10707, EC 2.3.1.180). Catalysed by 3-oxoacyl-[acyl-carrier-protein] synthase III: EUR_06190.

Further reactions
- Hexanoyl-CoA => trans-Hex-2-enoyl-CoA. Hexanoyl-CoA + FAD <=> trans-Hex-2-enoyl-CoA + FADH2 (R04751, EC 1.3.8.1). Catalysed by butyryl-CoA dehydrogenase: EUR_03530.
- 3-Oxohexanoyl-CoA <=> Butanoyl-CoA + Acetyl-CoA. Acetyl-CoA + Butanoyl-CoA <=> CoA + 3-Oxohexanoyl-CoA (R01177, EC 2.3.1.9). Catalysed by acetyl-CoA C-acetyltransferase: EUR_03510.
- Butanoyl-CoA <=> Crotonoyl-CoA. Butanoyl-CoA + FAD <=> FADH2 + Crotonoyl-CoA (R01175, EC 1.3.8.1). Catalysed by butyryl-CoA dehydrogenase: EUR_03530.
- Acetoacetyl-CoA <=> Acetyl-CoA. 2 Acetyl-CoA <=> CoA + Acetoacetyl-CoA (R00238, EC 2.3.1.9). Catalysed by acetyl-CoA C-acetyltransferase: EUR_03510.
- Hexadecanoic acid => Palmitoyl-CoA. ATP + Hexadecanoic acid + CoA <=> AMP + Palmitoyl-CoA + Diphosphate (R01280, EC 6.2.1.3). Catalysed by long-chain-fatty-acid---CoA ligase: EUR_20600.
- Hexadecanoyl-[acp] => 3-Oxostearoyl-[acp]. Hexadecanoyl-[acp] + Malonyl-[acyl-carrier protein] <=> 3-Oxostearoyl-[acp] + Acyl-carrier protein + CO2 (R07762, EC 2.3.1.179). Catalysed by 3-oxoacyl-[acyl-carrier-protein] synthase II: EUR_06160.
- 3-Oxostearoyl-[acp] => (3R)-3-Hydroxyoctadecanoyl-[acyl-carrier protein]. 3-Oxostearoyl-[acp] + NADPH + H+ <=> (3R)-3-Hydroxyoctadecanoyl-[acyl-carrier protein] + NADP+ (R07763, EC 1.1.1.100). Catalysed by 3-oxoacyl-[acyl-carrier protein] reductase: EUR_06150, EUR_08150.
- (3R)-3-Hydroxyoctadecanoyl-[acyl-carrier protein] => (2E)-Octadecenoyl-[acp]. (3R)-3-Hydroxyoctadecanoyl-[acyl-carrier protein] <=> (2E)-Octadecenoyl-[acp] + H2O (R07764, EC 2.3.1.-, 4.2.1.-). Catalysed by 3-hydroxyacyl-[acyl-carrier-protein] dehydratase: EUR_06170.
- (2E)-Octadecenoyl-[acp] => Octadecanoyl-[acyl-carrier protein]. (2E)-Octadecenoyl-[acp] + NADH + H+ <=> Octadecanoyl-[acyl-carrier protein] + NAD+ (R07765, EC 1.3.1.9). Catalysed by enoyl-[acyl-carrier protein] reductase II: EUR_06130.

Modules complete in this genome
- beta-Oxidation, acyl-CoA synthesis (M00086)
- Fatty acid biosynthesis, elongation (M00083)
